Galactose metabolism in an organism or community that the file does not name
Subsystem of 1114_or_mb1_mdr_rdr_dp_mb2_lib_bz_fix (JorgeAEP/JorgeEspejel_MasterThesis), a genome-scale metabolic model of an organism or community that the file does not name. It holds 4 reactions and 3 genes.
The model file names no subsystems; reactions are grouped by the subsystem or pathway that their identifiers have in BiGG, VMH, KEGG or MetaCyc, so a group may be only a fragment of its pathway.

1. Galactose-6-phosphate isomerase (GAL6PI)
   D-Galactose 6-phosphate ⇌ D-Tagatose 6-phosphate  (cytosol)

2. Aldose 1-epimerase (galactose) (GALM2), EC 5.1.3.3
   Beta D-Galactose → D-Galactose  (cytosol)
   Genes: OCMEHE_01509

3. Galactose 1 phosphate uridylyltransferase (GALT), EC 2.7.7.10, 2.7.7.64
   Alpha-D-Galactose 1-phosphate + H+ + UTP ⇌ Diphosphate + UDPgalactose  (cytosol)
   Genes: OCMEHE_01507

4. Raffinose galactohydrolase (RAFGH), EC 3.2.1.22
   H2O + Raffinose → D-Galactose + Sucrose  (cytosol)
   Genes: OCMEHE_00819

Genes: OCMEHE_01509, OCMEHE_01507, OCMEHE_00819